Glyoxylate and dicarboxylate metabolism in Staphylococcus aureus M1095
Subsystem of AGORA2 Staphylococcus aureus M1095, a genome-scale metabolic model of Staphylococcus aureus M1095, version 2.01. It holds 7 reactions and 9 genes.

1. Formate Dehydrogenase, EC 1.2.1.2
   Formate + NAD+ -> CO2 + NADH  (cytosol)
   Genes: U5Q_RS16070 or U5Q_RS04760 or U5Q_RS15930
   Rhea 15988; KEGG R00519; MetaNetX MNXR99475

2. Glycoaldehyde:CO2 ligase, EC 4.1.1.40
   CO2 + glycolaldehyde -> H+ + 3-hydroxypyruvate  (cytosol)
   MetaNetX MNXR3013

3. glu-L[c]:ferredoxin oxidoreductase (transaminating), EC 1.4.7.1
   Oxidized ferredoxin + 2 L-glutamate <-> 2-Oxoglutarate + Reduced ferredoxin + L-glutamine  (cytosol)
   Genes: U5Q_RS16810
   MetaNetX MNXR35431

4. Glyoxylate Oxidase
   glyoxylate + H2O + NAD+ -> 2 H+ + NADH + oxalate(2-)  (cytosol)
   Genes: U5Q_RS15145 or U5Q_RS14250
   MetaNetX MNXR100304

5. Glycolate dehydrogenase (NAD), EC 1.1.1.26
   glyoxylate + H+ + NADH -> glycolate + NAD+  (cytosol)
   Genes: (U5Q_RS08565 or U5Q_RS16045) and (U5Q_RS16045 or U5Q_RS08565)
   MetaNetX MNXR2759

6. Glycolate Dehydrogenase (NADP), EC 1.1.1.79
   glyoxylate + H+ + NADPH -> glycolate + NADP+  (cytosol)
   Genes: (U5Q_RS08565 or U5Q_RS16045) and (U5Q_RS16045 or U5Q_RS08565)
   Rhea 10995; KEGG R00465; MetaNetX MNXR100332

7. Phosphoglycolate Phosphatase, EC 3.1.3.18
   2-phosphonatoglycolate(3-) + H2O -> glycolate + phosphate  (cytosol)
   Genes: U5Q_RS16125
   MetaNetX MNXR4193

Genes: U5Q_RS16070, U5Q_RS04760, U5Q_RS15930, U5Q_RS16810, U5Q_RS15145, U5Q_RS14250, U5Q_RS08565, U5Q_RS16045, U5Q_RS16125